Pathway: Cationic antimicrobial peptide (CAMP) resistance - Pseudomonas putida GB-1
KEGG pathway ppg01503
Organism: Pseudomonas putida GB-1 (Prokaryotes > Bacteria > other Gammaproteobacteria > Pseudomonas)
The steps and any description are KEGG's general ones. This genome's genes are matched to them by orthology.
Class: Human Diseases > Drug resistance: antimicrobial

Cationic antimicrobial peptides (CAMPs) play an important role in host defense against microbial infection and are key components of the innate immune response. These are found among all classes of life ranging from prokaryotes to humans. In addition to the natural peptides, thousands of synthetic variants have been produced. CAMPs weaken the integrity of the bacterial inner and outer membranes and subsequently kill bacterial cells. On the other hand, bacteria have developed a number of mechanisms against CAMPs. These resistance mechanisms include decreased affinity to CAMPs by substitution of anionic cell surface constituents with cationic molecules; biosynthesis and crosslinking of cell envelope components; external trapping mechanisms that bind or neutralize the CAMPs by direct secretion of proteins, or the release of CAMPs binding molecules from the host cell surface; membrane efflux pumps; and production of peptidases.

## Interactions and regulation (reference wiring, genes placed by orthology)
  C18G peptide activates PputGB1_4229 [phoQ].
  PputGB1_4229 [phoQ] activates PputGB1_4230 [phoP].
  PputGB1_4009 [cpxR] induces expression of PputGB1_4949 [amiABC], PputGB1_4377 [degP], PputGB1_0142 [dsbA] and PputGB1_4048 [PPIA].
  PputGB1_4427 [acrA]/PputGB1_2482 [acrA]/PputGB1_3072 [acrA] binds PputGB1_4428 [acrB]/PputGB1_4481 [acrB]/PputGB1_2481 [acrB].
  The complex of PputGB1_4427 [acrA]/PputGB1_2482 [acrA]/PputGB1_3072 [acrA] + PputGB1_4428 [acrB]/PputGB1_4481 [acrB]/PputGB1_2481 [acrB] binds PputGB1_4976 [tolC]/PputGB1_3076 [tolC].
  PputGB1_1158 [lpxA] activates KDO2-lipid A.

## Genes
  PputGB1_4229: integral membrane sensor signal transduction histidine kinase [K07637; EC 2.7.13.3]
  PputGB1_4230: two component transcriptional regulator, winged helix family [K07660]
  PputGB1_4122: sulfatase [K03760; EC 2.7.8.43]
  PputGB1_0039: protein of unknown function DUF1705 [K03760; EC 2.7.8.43]
  PputGB1_4009: two component transcriptional regulator, winged helix family [K07662]
  PputGB1_4949: N-acetylmuramoyl-L-alanine amidase [K01448; EC 3.5.1.28]
  PputGB1_4377: protease Do [K04771; EC 3.4.21.107]
  PputGB1_0142: DSBA oxidoreductase [K03673; EC 1.8.4.15]
  PputGB1_4048: peptidyl-prolyl cis-trans isomerase cyclophilin type [K03767; EC 5.2.1.8]
  PputGB1_4427: efflux transporter, RND family, MFP subunit [K03585]
  PputGB1_2482: efflux transporter, RND family, MFP subunit [K03585]
  PputGB1_3072: conserved hypothetical protein [K03585]
  PputGB1_4428: transporter, hydrophobe/amphiphile efflux-1 (HAE1) family [K18138]
  PputGB1_4481: acriflavin resistance protein [K18138]
  PputGB1_2481: transporter, hydrophobe/amphiphile efflux-1 (HAE1) family [K18138]
  PputGB1_4976: type I secretion outer membrane protein, TolC family [K12340]
  PputGB1_3076: outer membrane efflux protein [K12340]
  PputGB1_1158: acyl-(acyl-carrier-protein)--UDP-N-acetylglucosamine O-acyltransferase [K00677; EC 2.3.1.129]
  PputGB1_4216: protein of unknown function DUF470 [K14205; EC 2.3.2.3]
